One subsystem of MALME_3M (SysBioChalmers/EnzymeConstrained_humanModels), a genome-scale metabolic model of Homo sapiens: 800 reactions and 13 genes (part 3 of 3).

- 13-Docosenoyl Coenzyme A [cytosol] => 13-Docosenoyl Coenzyme A [boundary]. sink_doco13ecoa[c], no gene assigned. Closed in the default model.
- FAD [cytosol] => FAD [boundary]. sink_fad[c], no gene assigned. Closed in the default model.
- glycocholate [cytosol] => glycocholate [boundary]. Sink for Glycocholate, no gene assigned. Closed in the default model.
- glycogenin G4G7 [cytosol] => glycogenin G4G7 [boundary]. sink_glygn2[c], no gene assigned. Closed in the default model.
- palmitate [cytosol] => palmitate [boundary]. sink_hdca[c], no gene assigned. Closed in the default model.
- linoleate [cytosol] => linoleate [boundary]. sink_lnlc[c], no gene assigned. Closed in the default model.
- linoleoyl-CoA [cytosol] => linoleoyl-CoA [boundary]. sink_lnlccoa[c], no gene assigned. Closed in the default model.
- linolenoyl-CoA [cytosol] => linolenoyl-CoA [boundary]. sink_lnlncacoa[c], no gene assigned. Closed in the default model.
- gamma-linolenoyl-CoA [cytosol] => gamma-linolenoyl-CoA [boundary]. sink_lnlncgcoa[c], no gene assigned. Closed in the default model.
- NAD+ [cytosol] => NAD+ [boundary]. sink_nad[c], no gene assigned. Closed in the default model.
- NADP+ [cytosol] => NADP+ [boundary]. sink_nadp[c], no gene assigned. Closed in the default model.
- oleoyl-CoA [cytosol] => oleoyl-CoA [boundary]. sink_odecoa[c], no gene assigned. Closed in the default model.
- palmitoyl-CoA [cytosol] => palmitoyl-CoA [boundary]. sink_pmtcoa[c], no gene assigned. Closed in the default model.
- pyridoxamine [cytosol] => pyridoxamine [boundary]. sink_pydam[c], no gene assigned. Closed in the default model.
- pyridoxal [cytosol] => pyridoxal [boundary]. sink_pydx[c], no gene assigned. Closed in the default model.
- pyridoxine [cytosol] => pyridoxine [boundary]. sink_pydxn[c], no gene assigned. Closed in the default model.
- Fatty Acid Retinol [cytosol] => Fatty Acid Retinol [boundary]. sink_retfa[c], no gene assigned. Closed in the default model.
- retinol [cytosol] => retinol [boundary]. sink_retinol[c], no gene assigned. Closed in the default model.
- stearoyl-CoA [cytosol] => stearoyl-CoA [boundary]. sink_stcoa[c], no gene assigned. Closed in the default model.
- taurocholate [cytosol] => taurocholate [boundary]. Sink for Taurocholate, no gene assigned. Closed in the default model.
- taurochenodeoxycholate [cytosol] => taurochenodeoxycholate [boundary]. Sink for Taurochenodeoxycholate, no gene assigned. Closed in the default model.
- taurodeoxycholate [cytosol] => taurodeoxycholate [boundary]. Sink for Taurodeoxycholic Acid, no gene assigned. Closed in the default model.
- THF [cytosol] => THF [boundary]. sink_thf[c], no gene assigned. Closed in the default model.
- thiamin-PP [cytosol] => thiamin-PP [boundary]. sink_thmpp[c], no gene assigned. Closed in the default model.
- thiamin-PPP [cytosol] => thiamin-PPP [boundary]. sink_thmtp[c], no gene assigned. Closed in the default model.
- EPA [cytosol] => EPA [boundary]. sink_tmndnc[c], no gene assigned. Closed in the default model.
- (5Z,8Z,11Z,14Z,17Z)-eicosapentaenoyl-CoA [cytosol] => (5Z,8Z,11Z,14Z,17Z)-eicosapentaenoyl-CoA [boundary]. sink_tmndnccoa[c], no gene assigned. Closed in the default model.
- vitamin D3 [cytosol] => vitamin D3 [boundary]. sink_vitd3[c], no gene assigned. Closed in the default model.
- glycogenin G4G4 [extracellular] <=> glycogenin G4G4 [boundary]. Exchange of Phosphorylase-Limit Dextrin, no gene assigned.
- 3alpha,7alpha-dihydroxy-5beta-cholestanate [cytosol] => 3alpha,7alpha-dihydroxy-5beta-cholestanate [boundary]. Sink for 3Alpha, 7Alpha-Dihydroxy-5Beta-Cholestanate, no gene assigned. Closed in the default model.
- 3alpha,7alpha,12alpha-trihydroxy-5beta-cholestanate [extracellular] <=> 3alpha,7alpha,12alpha-trihydroxy-5beta-cholestanate [boundary]. Exchange of 3Alpha, 7Alpha, 12Alpha-Trihydroxy-5Beta-Cholestanoate, no gene assigned.
- 3alpha,7alpha,12alpha-trihydroxy-5beta-cholestanate [cytosol] => 3alpha,7alpha,12alpha-trihydroxy-5beta-cholestanate [boundary]. Sink for 3Alpha, 7Alpha, 12Alpha-Trihydroxy-5Beta-Cholestanoate, no gene assigned. Closed in the default model.
- 5beta-cholestane-3alpha,7alpha,26-triol [cytosol] => 5beta-cholestane-3alpha,7alpha,26-triol [boundary]. Sink for 5Beta-Cholestane-3Alpha, 7Alpha, 26-Triol, no gene assigned. Closed in the default model.
- 3alpha,12alpha-dihydroxy-5beta-cholanate [cytosol] => 3alpha,12alpha-dihydroxy-5beta-cholanate [boundary]. Sink for Deoxycholate, no gene assigned. Closed in the default model.
- PPi [extracellular] <=> PPi [boundary]. Exchange of Ppi, no gene assigned.
- NH4+ [extracellular] <=> NH4+ [boundary]. Exchange of Ammonia, no gene assigned.
- putrescine [extracellular] <=> putrescine [boundary]. Exchange of 1, 4-Butanediammonium, no gene assigned.
- phenylpyruvate [extracellular] <=> phenylpyruvate [boundary]. Exchange of Phenylpyruvate, no gene assigned.
- 2-hydroxyphenylacetate [extracellular] <=> 2-hydroxyphenylacetate [boundary]. 2-Hydroxyphenylacetate, no gene assigned.
- (18R)-HEPE [extracellular] <=> (18R)-HEPE [boundary]. Exchange of 18R-Hydroxy-5Z,8Z,11Z,14Z,16E-Eicosapentaenoic Acid, no gene assigned.
- 5(S)-HEPE [extracellular] <=> 5(S)-HEPE [boundary]. Exchange of (+-)-5-Hydroxy-6E,8Z,11Z,14Z,17Z-Eicosapentaenoic Acid, no gene assigned.
- 5,15-DiHETE [extracellular] <=> 5,15-DiHETE [boundary]. Exchange of 5,15-Dihydroxyeicosatetraenoic Acid, no gene assigned.
- 15-deoxy-prostaglandin J2 [extracellular] <=> 15-deoxy-prostaglandin J2 [boundary]. Exchange of 15-Deoxy-Prostaglandin J2, no gene assigned.
- 11-dehydro-thromboxane B2 [extracellular] <=> 11-dehydro-thromboxane B2 [boundary]. Exchange of 11-Dehydrothromboxane B2, no gene assigned.
- tryptamine [extracellular] <=> tryptamine [boundary]. Exchange of Tryptamine, no gene assigned.
- N-methylhistamine [extracellular] <=> N-methylhistamine [boundary]. Exchange of N(Tele)-Methylhistaminium, no gene assigned.
- methylamine [extracellular] <=> methylamine [boundary]. Exchange of Methylammonium, no gene assigned.
- sphingosine [extracellular] <=> sphingosine [boundary]. Exchange of Sphingosine, no gene assigned.
- hexadecenoylcarnitine(9) [extracellular] <=> hexadecenoylcarnitine(9) [boundary]. Exchange of Trans-Hexadec-2-Enoyl Carnitine, no gene assigned.
- 5,10-methylene-THF [extracellular] <=> 5,10-methylene-THF [boundary]. Exchange of 5,10-Methylenetetrahydrofolate, no gene assigned.
- protoporphyrin [extracellular] <=> protoporphyrin [boundary]. Exchange of Protoporphyrin, no gene assigned.
- quinonoid dihydrobiopterin [extracellular] <=> quinonoid dihydrobiopterin [boundary]. Exchange of Quinonoid Dihydrobiopterin, no gene assigned.
- selenomethionine [extracellular] <=> selenomethionine [boundary]. Exchange of Selenomethionine, no gene assigned.
- N1-acetylspermidine [extracellular] <=> N1-acetylspermidine [boundary]. Exchange of N(1)-Acetylspermidine, no gene assigned.
- calcitriol [extracellular] <=> calcitriol [boundary]. Exchange of Calcitriol, no gene assigned.
- cocaine [extracellular] <=> cocaine [boundary]. Exchange of Cocaine, no gene assigned.
- Dopamine-4-O-Glucuronide [extracellular] <=> Dopamine-4-O-Glucuronide [boundary]. Exchange of Dopamine 4-O-Glucuronide, no gene assigned.
- Dopamine-3-O-Glucuronide [extracellular] <=> Dopamine-3-O-Glucuronide [boundary]. Exchange of Dopamine 3-O-Glucuronide, no gene assigned.
- 5-S-glutathionyl-dopamine [extracellular] <=> 5-S-glutathionyl-dopamine [boundary]. Exchange of 5-S-Glutathionyl-Dopamine, no gene assigned.
- GD3 [extracellular] <=> GD3 [boundary]. Exchange/Demand Reaction, no gene assigned.
- glucosylceramide pool [extracellular] <=> glucosylceramide pool [boundary]. Exchange/Demand Reaction, no gene assigned.
- GM3 [extracellular] <=> GM3 [boundary]. Exchange/Demand Reaction, no gene assigned.
- GD2 [extracellular] <=> GD2 [boundary]. Exchange of Gd2, no gene assigned.
- GD1a [extracellular] <=> GD1a [boundary]. Exchange of Gd1A, no gene assigned.
- 3,4-dihydroxyphenylacetaldehyde [cytosol] => 3,4-dihydroxyphenylacetaldehyde [boundary]. Sink for 3, 4-Dihydroxyphenylacetaldehyde, no gene assigned. Closed in the default model.
- nitrite [cytosol] => nitrite [boundary]. Demand for  Nitrite, no gene assigned. Closed in the default model.
- GD3 [lysosome] => GD3 [boundary]. Demand for  Gd3,  Lysosomal, no gene assigned. Closed in the default model.
- GD3 [Golgi apparatus] => GD3 [boundary]. Demand for  Gd3,  Golgi, no gene assigned. Closed in the default model.
- creatine-phosphate [cytosol] => creatine-phosphate [boundary]. Demand for  Phosphocreatine,  Cytosolic, no gene assigned. Closed in the default model.
- Na+ [peroxisome] => Na+ [boundary]. Demand for  Sodium,  Peroxisomal, no gene assigned. Closed in the default model.
- Na+ [cytosol] => Na+ [boundary]. Demand for  Sodium,  Cytosolic, no gene assigned. Closed in the default model.
- [protein]-L-serine [endoplasmic reticulum] => [protein]-L-serine [boundary]. Sink_Ser_Gly_Ala_X_Gly, Endoplasmic Reticulum, no gene assigned. Closed in the default model.
- biomass [cytosol] => biomass [boundary]. Demand for  HMR biomass renal cancer, no gene assigned. Closed in the default model.
- biomass [extracellular] <=> biomass [boundary]. HMR_10024, no gene assigned.
- 12-Dehydrocholic acid; 12-Oxodeoxycholic acid; 12oxo-3alpha,7alpha-Dihydroxy-5beta-cholan-24-oic acid [cytosol] => 12-Dehydrocholic acid; 12-Oxodeoxycholic acid; 12oxo-3alpha,7alpha-Dihydroxy-5beta-cholan-24-oic acid [boundary]. DM_12dhchol(c), no gene assigned. Closed in the default model.
- 12-Dehydrocholic acid; 12-Oxodeoxycholic acid; 12oxo-3alpha,7alpha-Dihydroxy-5beta-cholan-24-oic acid [extracellular] <=> 12-Dehydrocholic acid; 12-Oxodeoxycholic acid; 12oxo-3alpha,7alpha-Dihydroxy-5beta-cholan-24-oic acid [boundary]. EX_12dhchol(e), no gene assigned.
- 3-Dehydrochenodeoxychollyc acid; 7oxo-3alpha-hydroxy-5beta-cholan-24-oic acid [cytosol] => 3-Dehydrochenodeoxychollyc acid; 7oxo-3alpha-hydroxy-5beta-cholan-24-oic acid [boundary]. DM_3dhcdchol(c), no gene assigned. Closed in the default model.
- 3-Dehydrochenodeoxychollyc acid; 7oxo-3alpha-hydroxy-5beta-cholan-24-oic acid [extracellular] <=> 3-Dehydrochenodeoxychollyc acid; 7oxo-3alpha-hydroxy-5beta-cholan-24-oic acid [boundary]. EX_3dhcdchol(e), no gene assigned.
- 3-Dehydrocholic acid; 3oxo-7alpha,12alpha-Dihydroxy-5beta-cholan-24-oic acid [cytosol] => 3-Dehydrocholic acid; 3oxo-7alpha,12alpha-Dihydroxy-5beta-cholan-24-oic acid [boundary]. DM_3dhchol(c), no gene assigned. Closed in the default model.
- 3-Dehydrocholic acid; 3oxo-7alpha,12alpha-Dihydroxy-5beta-cholan-24-oic acid [extracellular] <=> 3-Dehydrocholic acid; 3oxo-7alpha,12alpha-Dihydroxy-5beta-cholan-24-oic acid [boundary]. EX_3dhchol(e), no gene assigned.
- 3-dehydro-Deoxycholate [cytosol] => 3-dehydro-Deoxycholate [boundary]. DM_3dhdchol(c), no gene assigned. Closed in the default model.
- 3-dehydro-Deoxycholate [extracellular] <=> 3-dehydro-Deoxycholate [boundary]. EX_3dhdchol(e), no gene assigned.
- 3-dehydro-Lithocholate [cytosol] => 3-dehydro-Lithocholate [boundary]. DM_3dhlchol(c), no gene assigned. Closed in the default model.
- 3-dehydro-Lithocholate [extracellular] <=> 3-dehydro-Lithocholate [boundary]. EX_3dhlchol(e), no gene assigned.
- 7-Dehydrochenodeoxycholic acid; 7oxo-3alpha-hydroxy-5beta-cholan-24-oic acid [cytosol] => 7-Dehydrochenodeoxycholic acid; 7oxo-3alpha-hydroxy-5beta-cholan-24-oic acid [boundary]. DM_7dhcdchol(c), no gene assigned. Closed in the default model.
- 7-Dehydrochenodeoxycholic acid; 7oxo-3alpha-hydroxy-5beta-cholan-24-oic acid [extracellular] <=> 7-Dehydrochenodeoxycholic acid; 7oxo-3alpha-hydroxy-5beta-cholan-24-oic acid [boundary]. EX_7dhcdchol(e), no gene assigned.
- 7-Dehydrocholic acid; 7-Oxodeoxycholic acid; 7oxo-3alpha,12alpha-Dihydroxy-5beta-cholan-24-oic acid [cytosol] => 7-Dehydrocholic acid; 7-Oxodeoxycholic acid; 7oxo-3alpha,12alpha-Dihydroxy-5beta-cholan-24-oic acid [boundary]. DM_7dhchol(c), no gene assigned. Closed in the default model.
- 7-Dehydrocholic acid; 7-Oxodeoxycholic acid; 7oxo-3alpha,12alpha-Dihydroxy-5beta-cholan-24-oic acid [extracellular] <=> 7-Dehydrocholic acid; 7-Oxodeoxycholic acid; 7oxo-3alpha,12alpha-Dihydroxy-5beta-cholan-24-oic acid [boundary]. EX_7dhchol(e), no gene assigned.
- Cholic acid-24glucuronide, CA-24G [cytosol] => Cholic acid-24glucuronide, CA-24G [boundary]. DM_ca24g(c), no gene assigned. Closed in the default model.
- Cholic acid-24glucuronide, CA-24G [extracellular] <=> Cholic acid-24glucuronide, CA-24G [boundary]. EX_ca24g(e), no gene assigned.
- Cholic acid 3-sulfate [cytosol] => Cholic acid 3-sulfate [boundary]. DM_ca3s(c), no gene assigned. Closed in the default model.
- Cholic acid 3-sulfate [extracellular] <=> Cholic acid 3-sulfate [boundary]. EX_ca3s(e), no gene assigned.
- Chenodeoxycholic acid-24glucuronide, CDCA-24G [cytosol] => Chenodeoxycholic acid-24glucuronide, CDCA-24G [boundary]. DM_cdca24g(c), no gene assigned. Closed in the default model.
- Chenodeoxycholic acid-24glucuronide, CDCA-24G [extracellular] <=> Chenodeoxycholic acid-24glucuronide, CDCA-24G [boundary]. EX_cdca24g(e), no gene assigned.
- Chenodeoxycholic acid-3glucuronide, CDCA-3G [cytosol] => Chenodeoxycholic acid-3glucuronide, CDCA-3G [boundary]. DM_cdca3g(c), no gene assigned. Closed in the default model.
- Chenodeoxycholic acid-3glucuronide, CDCA-3G [extracellular] <=> Chenodeoxycholic acid-3glucuronide, CDCA-3G [boundary]. EX_cdca3g(e), no gene assigned.
- Coprostanol [cytosol] => Coprostanol [boundary]. DM_coprost(c), no gene assigned. Closed in the default model.
- Coprostanol [extracellular] <=> Coprostanol [boundary]. EX_coprost(e), no gene assigned.
- Deoxycholic acid-24glucuronide, CDA-24G [cytosol] => Deoxycholic acid-24glucuronide, CDA-24G [boundary]. DM_dca24g(c), no gene assigned. Closed in the default model.
- Deoxycholic acid-24glucuronide, CDA-24G [extracellular] <=> Deoxycholic acid-24glucuronide, CDA-24G [boundary]. EX_dca24g(e), no gene assigned.
- Deoxycholic acid-3glucuronide, CDA-3G [cytosol] => Deoxycholic acid-3glucuronide, CDA-3G [boundary]. DM_dca3g(c), no gene assigned. Closed in the default model.
- Deoxycholic acid-3glucuronide, CDA-3G [extracellular] <=> Deoxycholic acid-3glucuronide, CDA-3G [boundary]. EX_dca3g(e), no gene assigned.
- Deoxycholic acid 3-sulfate [cytosol] => Deoxycholic acid 3-sulfate [boundary]. DM_dca3s(c), no gene assigned. Closed in the default model.
- Deoxycholic acid 3-sulfate [extracellular] <=> Deoxycholic acid 3-sulfate [boundary]. EX_dca3s(e), no gene assigned.
- Glycocholic acid 3-sulfate [cytosol] => Glycocholic acid 3-sulfate [boundary]. DM_gca3s(c), no gene assigned. Closed in the default model.
- Glycocholic acid 3-sulfate [extracellular] <=> Glycocholic acid 3-sulfate [boundary]. EX_gca3s(e), no gene assigned.
- Glycochenodeoxycholic acid 3-sulfate [cytosol] => Glycochenodeoxycholic acid 3-sulfate [boundary]. DM_gcdca3s(c), no gene assigned. Closed in the default model.
- Glycochenodeoxycholic acid 3-sulfate [extracellular] <=> Glycochenodeoxycholic acid 3-sulfate [boundary]. EX_gcdca3s(e), no gene assigned.
- Glycodeoxycholic acid 3-sulfate [cytosol] => Glycodeoxycholic acid 3-sulfate [boundary]. DM_gdca3s(c), no gene assigned. Closed in the default model.
- Glycodeoxycholic acid 3-sulfate [extracellular] <=> Glycodeoxycholic acid 3-sulfate [boundary]. EX_gdca3s(e), no gene assigned.
- Glycoursodeoxycholic acid 3-sulfate [cytosol] => Glycoursodeoxycholic acid 3-sulfate [boundary]. DM_gudca3s(c), no gene assigned. Closed in the default model.
- Glycoursodeoxycholic acid 3-sulfate [extracellular] <=> Glycoursodeoxycholic acid 3-sulfate [boundary]. EX_gudca3s(e), no gene assigned.
- Hyocholic acid-24glucuronide, HCA-24G [cytosol] => Hyocholic acid-24glucuronide, HCA-24G [boundary]. DM_hca24g(c), no gene assigned. Closed in the default model.
- Hyocholic acid-24glucuronide, HCA-24G [extracellular] <=> Hyocholic acid-24glucuronide, HCA-24G [boundary]. EX_hca24g(e), no gene assigned.
- Hyocholic acid-6glucuronide, HCA-6G [cytosol] => Hyocholic acid-6glucuronide, HCA-6G [boundary]. DM_hca6g(c), no gene assigned. Closed in the default model.
- Hyocholic acid-6glucuronide, HCA-6G [extracellular] <=> Hyocholic acid-6glucuronide, HCA-6G [boundary]. EX_hca6g(e), no gene assigned.
- Hyodeoxycholic acid-24glucuronide, HDCA-24G [cytosol] => Hyodeoxycholic acid-24glucuronide, HDCA-24G [boundary]. DM_hdca24g(c), no gene assigned. Closed in the default model.
- Hyodeoxycholic acid-24glucuronide, HDCA-24G [extracellular] <=> Hyodeoxycholic acid-24glucuronide, HDCA-24G [boundary]. EX_hdca24g(e), no gene assigned.
- Hyodeoxycholic acid-6glucuronide, HDCA-6G [cytosol] => Hyodeoxycholic acid-6glucuronide, HDCA-6G [boundary]. DM_hdca6g(c), no gene assigned. Closed in the default model.
- Hyodeoxycholic acid-6glucuronide, HDCA-6G [extracellular] <=> Hyodeoxycholic acid-6glucuronide, HDCA-6G [boundary]. EX_hdca6g(e), no gene assigned.
- Hyocholic acid; gamma-Muricholate [cytosol] => Hyocholic acid; gamma-Muricholate [boundary]. DM_hyochol(c), no gene assigned. Closed in the default model.
- Hyocholic acid; gamma-Muricholate [extracellular] <=> Hyocholic acid; gamma-Muricholate [boundary]. EX_hyochol(e), no gene assigned.
- Isochenodeoxycholic acid; 3beta,7alpha-Dihydroxy-5beta-cholanic acid [cytosol] => Isochenodeoxycholic acid; 3beta,7alpha-Dihydroxy-5beta-cholanic acid [boundary]. DM_icdchol(c), no gene assigned. Closed in the default model.
- Isochenodeoxycholic acid; 3beta,7alpha-Dihydroxy-5beta-cholanic acid [extracellular] <=> Isochenodeoxycholic acid; 3beta,7alpha-Dihydroxy-5beta-cholanic acid [boundary]. EX_icdchol(e), no gene assigned.
- Isochenodeoxycholic acid; 3beta,7alpha,12alpha-Trihydroxy-5beta-cholanic acid [cytosol] => Isochenodeoxycholic acid; 3beta,7alpha,12alpha-Trihydroxy-5beta-cholanic acid [boundary]. DM_isochol(c), no gene assigned. Closed in the default model.
- Isochenodeoxycholic acid; 3beta,7alpha,12alpha-Trihydroxy-5beta-cholanic acid [extracellular] <=> Isochenodeoxycholic acid; 3beta,7alpha,12alpha-Trihydroxy-5beta-cholanic acid [boundary]. EX_isochol(e), no gene assigned.
- Lithocholic acid-24glucuronide, CDCA-24G [cytosol] => Lithocholic acid-24glucuronide, CDCA-24G [boundary]. DM_lca24g(c), no gene assigned. Closed in the default model.
- Lithocholic acid-24glucuronide, CDCA-24G [extracellular] <=> Lithocholic acid-24glucuronide, CDCA-24G [boundary]. EX_lca24g(e), no gene assigned.
- Lithocholic acid-3glucuronide, CDCA-3G [cytosol] => Lithocholic acid-3glucuronide, CDCA-3G [boundary]. DM_lca3g(c), no gene assigned. Closed in the default model.
- Lithocholic acid-3glucuronide, CDCA-3G [extracellular] <=> Lithocholic acid-3glucuronide, CDCA-3G [boundary]. EX_lca3g(e), no gene assigned.
- Lithocholic acid 3-sulfate [cytosol] => Lithocholic acid 3-sulfate [boundary]. DM_lca3s(c), no gene assigned. Closed in the default model.
- Lithocholic acid 3-sulfate [extracellular] <=> Lithocholic acid 3-sulfate [boundary]. EX_lca3s(e), no gene assigned.
- Taurocholic acid 3-sulfate [cytosol] => Taurocholic acid 3-sulfate [boundary]. DM_tca3s(c), no gene assigned. Closed in the default model.
- Taurocholic acid 3-sulfate [extracellular] <=> Taurocholic acid 3-sulfate [boundary]. EX_tca3s(e), no gene assigned.
- Taurochenodeoxycholic acid 3-sulfate [cytosol] => Taurochenodeoxycholic acid 3-sulfate [boundary]. DM_tcdca3s(c), no gene assigned. Closed in the default model.
- Taurochenodeoxycholic acid 3-sulfate [extracellular] <=> Taurochenodeoxycholic acid 3-sulfate [boundary]. EX_tcdca3s(e), no gene assigned.
- Taurodeoxycholic acid 3-sulfate [cytosol] => Taurodeoxycholic acid 3-sulfate [boundary]. DM_tdca3s(c), no gene assigned. Closed in the default model.
- Taurodeoxycholic acid 3-sulfate [extracellular] <=> Taurodeoxycholic acid 3-sulfate [boundary]. EX_tdca3s(e), no gene assigned.
- Taurohyocholic acid; N-(3alpha,6alpha,7alpha-Trihydroxy-5beta-cholan-24-oyl)taurine [cytosol] => Taurohyocholic acid; N-(3alpha,6alpha,7alpha-Trihydroxy-5beta-cholan-24-oyl)taurine [boundary]. DM_thyochol(c), no gene assigned. Closed in the default model.
- Taurohyocholic acid; N-(3alpha,6alpha,7alpha-Trihydroxy-5beta-cholan-24-oyl)taurine [extracellular] <=> Taurohyocholic acid; N-(3alpha,6alpha,7alpha-Trihydroxy-5beta-cholan-24-oyl)taurine [boundary]. EX_thyochol(e), no gene assigned.
- Tauroursodeoxycholic acid 3-sulfate [cytosol] => Tauroursodeoxycholic acid 3-sulfate [boundary]. DM_tudca3s(c), no gene assigned. Closed in the default model.
- Tauroursodeoxycholic acid 3-sulfate [extracellular] <=> Tauroursodeoxycholic acid 3-sulfate [boundary]. EX_tudca3s(e), no gene assigned.
- Ursocholic acid; 3alpha,7beta,12alpha-Trihydroxy-5beta-cholan-24-oic acid; 3alpha,7beta,12alpha-Trihydroxy-5beta-cholanic acid; 7beta-Hydroxyisocholic acid; 7-Epicholic acid [cytosol] => Ursocholic acid; 3alpha,7beta,12alpha-Trihydroxy-5beta-cholan-24-oic acid; 3alpha,7beta,12alpha-Trihydroxy-5beta-cholanic acid; 7beta-Hydroxyisocholic acid; 7-Epicholic acid [boundary]. DM_uchol(c), no gene assigned. Closed in the default model.
- Ursocholic acid; 3alpha,7beta,12alpha-Trihydroxy-5beta-cholan-24-oic acid; 3alpha,7beta,12alpha-Trihydroxy-5beta-cholanic acid; 7beta-Hydroxyisocholic acid; 7-Epicholic acid [extracellular] <=> Ursocholic acid; 3alpha,7beta,12alpha-Trihydroxy-5beta-cholan-24-oic acid; 3alpha,7beta,12alpha-Trihydroxy-5beta-cholanic acid; 7beta-Hydroxyisocholic acid; 7-Epicholic acid [boundary]. EX_uchol(e), no gene assigned.
- Ursodeoxycholic acid 3-sulfate [cytosol] => Ursodeoxycholic acid 3-sulfate [boundary]. DM_udca3s(c), no gene assigned. Closed in the default model.
- Ursodeoxycholic acid 3-sulfate [extracellular] <=> Ursodeoxycholic acid 3-sulfate [boundary]. EX_udca3s(e), no gene assigned.
- 2-hydroxy-atorvastatin-acid / ortho-hydroxy-atorvastatin acid [extracellular] <=> 2-hydroxy-atorvastatin-acid / ortho-hydroxy-atorvastatin acid [boundary]. exchange reaction for 2-hydroxy-atorvastatin-acid in portal blood, no gene assigned.
- 2-hydroxy-atorvastatin-acyl-glucuronide [extracellular] <=> 2-hydroxy-atorvastatin-acyl-glucuronide [boundary]. exchange reaction for 2-hydroxy-atorvastatin-acyl-glucuronide in bile, no gene assigned.
- 2-hydroxy-atorvastatin-lactone / ortho-hydroxy-atorvastatin lactone [extracellular] <=> 2-hydroxy-atorvastatin-lactone / ortho-hydroxy-atorvastatin lactone [boundary]. exchange reaction for 2-hydroxy-atorvastatin-lactone in portal blood, no gene assigned.
- 2-hydroxy-atorvastatin-lactone-glucuronide [extracellular] <=> 2-hydroxy-atorvastatin-lactone-glucuronide [boundary]. exchange reaction for 2-hydroxy-atorvastatin-lactone-glucuronide in bile, no gene assigned.
- 3'-S-hydroxy-pravastatin [extracellular] <=> 3'-S-hydroxy-pravastatin [boundary]. exchange reaction for 3-hydroxy pravastatin in portal blood, no gene assigned.
- 3'-S-hydroxy-pravastatin-tetranor [extracellular] <=> 3'-S-hydroxy-pravastatin-tetranor [boundary]. exchange reaction of 3-S-hydroxy-pravastatin-tetranor in hepatic vein, no gene assigned.
- 3-alpha-iso-pravastatin [extracellular] <=> 3-alpha-iso-pravastatin [boundary]. exchange reaction for 3-alpha-iso-pravastatin in portal blood, no gene assigned.
- 4-hydroxy-atorvastatin-acid / para-hydroxy-atorvastatin acid [extracellular] <=> 4-hydroxy-atorvastatin-acid / para-hydroxy-atorvastatin acid [boundary]. exchange reaction for 4-hydroxy-atorvastatin-acid in portal blood, no gene assigned.
- 4-hydroxy-atorvastatin-lactone / para-hydroxy-atorvastatin lactone [extracellular] <=> 4-hydroxy-atorvastatin-lactone / para-hydroxy-atorvastatin lactone [boundary]. exchange reaction for 4-hydroxy-atorvastatin-lactone in portal blood, no gene assigned.
- 3-keto-5,6,-dihydroxy-pravastatin [extracellular] <=> 3-keto-5,6,-dihydroxy-pravastatin [boundary]. exchange reaction of 3-keto-5,6,-dihydroxy-pravastatin in hepatic vein, no gene assigned.
- 5,6-epoxy-3-alpha-iso-pravastatin [extracellular] <=> 5,6-epoxy-3-alpha-iso-pravastatin [boundary]. exchange reaction of 5,6-epoxy-3-alpha-iso-pravastatin in hepatic vein, no gene assigned.
- 6-epipravastatin [extracellular] <=> 6-epipravastatin [boundary]. exchange reaction for 6-epi-pravastatin in portal blood, no gene assigned.
- 7-hydroxy-3-alpha-iso-pravastatin [extracellular] <=> 7-hydroxy-3-alpha-iso-pravastatin [boundary]. exchange reaction of 7-hydroxy-3-alpha-iso-pravastatin in hepatic vein, no gene assigned.
- atorvastatin-acid [extracellular] <=> atorvastatin-acid [boundary]. exchange reaction for atorvastatin in intestinal lumen, no gene assigned.
- cerivastatin [extracellular] <=> cerivastatin [boundary]. exchange reaction for cerivastatin in intestinal lumen, no gene assigned.
- cerivastatin-M1 [extracellular] <=> cerivastatin-M1 [boundary]. exchange reaction for cerivastatin-M1 in hepatic vein, no gene assigned.
- cerivastatin-M23 [extracellular] <=> cerivastatin-M23 [boundary]. exchange reaction for cerivastatin-M23 in hepatic vein, no gene assigned.
- cerivastatin-M24 [extracellular] <=> cerivastatin-M24 [boundary]. exchange reaction for cerivastatin-M24 in hepatic vein, no gene assigned.
- desacyl dehydro-pravastatin [extracellular] <=> desacyl dehydro-pravastatin [boundary]. exchange reaction of desacyl dehydro-pravastatin in hepatic vein, no gene assigned.
- fluvastatin [extracellular] <=> fluvastatin [boundary]. exchange reaction for fluvastatin in intestinal lumen, no gene assigned.
- ibuprofen-R [extracellular] <=> ibuprofen-R [boundary]. exchange reaction for ibuprofen_R in intestinal lumen, no gene assigned.
- lovastatin lactone form [extracellular] <=> lovastatin lactone form [boundary]. exchange reaction for lovastatin in intestinal lumen, no gene assigned.
- N-desmethyl-rosuvastatin [extracellular] <=> N-desmethyl-rosuvastatin [boundary]. exchange reaction for N-desmethyl-rosuvastatin in bile, no gene assigned.
- pitavastatin [extracellular] <=> pitavastatin [boundary]. exchange reaction for pitavastatin in intestinal lumen, no gene assigned.
- pravastatin [extracellular] <=> pravastatin [boundary]. exchange reaction for pravastatin in intestinal lumen, no gene assigned.
- pravastatin glucuronide [extracellular] <=> pravastatin glucuronide [boundary]. exchange reaction of pravastatin glucuronide in hepatic vein, no gene assigned.
- rosuvastatin [extracellular] <=> rosuvastatin [boundary]. exchange reaction for rosuvastatin in intestinal lumen, no gene assigned.
- rosuvastatin-5S-lactone [extracellular] <=> rosuvastatin-5S-lactone [boundary]. exchange reaction for rosuvastatin-5S-lactone in bile, no gene assigned.
- simvastatin lactone form [extracellular] <=> simvastatin lactone form [boundary]. exchange reaction for simvastatin in intestinal lumen, no gene assigned.
- triol metabolite of pravastatin [extracellular] <=> triol metabolite of pravastatin [boundary]. exchange reaction of triol metabolite of pravastatin in hepatic vein, no gene assigned.
- TAG-chylomicron pool [extracellular] <=> TAG-chylomicron pool [boundary]. EX_M02956[e], no gene assigned.
- 1,2-diacylglycerol-chylomicron pool [extracellular] <=> 1,2-diacylglycerol-chylomicron pool [boundary]. EX_M00234[e], no gene assigned.
- fatty acid-chylomicron pool [extracellular] <=> fatty acid-chylomicron pool [boundary]. EX_M01807[e], no gene assigned.
- 1-acylglycerol-chylomicron pool [extracellular] <=> 1-acylglycerol-chylomicron pool [boundary]. EX_M00503[e], no gene assigned.
- 1,2-diacylglycerol-VLDL pool [extracellular] <=> 1,2-diacylglycerol-VLDL pool [boundary]. EX_M00241[e], no gene assigned.
- fatty acid-VLDL pool [extracellular] <=> fatty acid-VLDL pool [boundary]. EX_M01820[e], no gene assigned.
- 1-acylglycerol-VLDL pool [extracellular] <=> 1-acylglycerol-VLDL pool [boundary]. EX_M00510[e], no gene assigned.
- (10Z)-heptadecenoic acid [extracellular] <=> (10Z)-heptadecenoic acid [boundary]. EX_M00003[e], no gene assigned.
- (11Z,14Z)-eicosadienoic acid [extracellular] <=> (11Z,14Z)-eicosadienoic acid [boundary]. EX_M00008[e], no gene assigned.
- (11Z,14Z,17Z)-eicosatrienoic acid [extracellular] <=> (11Z,14Z,17Z)-eicosatrienoic acid [boundary]. EX_M00010[e], no gene assigned.
- (13Z)-eicosenoic acid [extracellular] <=> (13Z)-eicosenoic acid [boundary]. EX_M00017[e], no gene assigned.
- (13Z)-octadecenoic acid [extracellular] <=> (13Z)-octadecenoic acid [boundary]. EX_M00019[e], no gene assigned.
- (13Z,16Z)-docosadienoic acid [extracellular] <=> (13Z,16Z)-docosadienoic acid [boundary]. EX_M00021[e], no gene assigned.
- (7Z)-octadecenoic acid [extracellular] <=> (7Z)-octadecenoic acid [boundary]. EX_M00115[e], no gene assigned.
- (7Z)-tetradecenoic acid [extracellular] <=> (7Z)-tetradecenoic acid [boundary]. EX_M00117[e], no gene assigned.
- 10,13,16,19-docosatetraenoic acid [extracellular] <=> 10,13,16,19-docosatetraenoic acid [boundary]. EX_M00260[e], no gene assigned.
- 10,13,16-docosatriynoic acid [extracellular] <=> 10,13,16-docosatriynoic acid [boundary]. EX_M00265[e], no gene assigned.
- 12,15,18,21-tetracosatetraenoic acid [extracellular] <=> 12,15,18,21-tetracosatetraenoic acid [boundary]. EX_M00315[e], no gene assigned.
- 13,16,19-docosatrienoic acid [extracellular] <=> 13,16,19-docosatrienoic acid [boundary]. EX_M00341[e], no gene assigned.
- 7-palmitoleic acid [extracellular] <=> 7-palmitoleic acid [boundary]. EX_M01197[e], no gene assigned.
- 8,11-eicosadienoic acid [extracellular] <=> 8,11-eicosadienoic acid [boundary]. EX_M01207[e], no gene assigned.
- 9-eicosenoic acid [extracellular] <=> 9-eicosenoic acid [boundary]. EX_M01235[e], no gene assigned.
- 9-heptadecylenic acid [extracellular] <=> 9-heptadecylenic acid [boundary]. EX_M01238[e], no gene assigned.
- cis-cetoleic acid [extracellular] <=> cis-cetoleic acid [boundary]. EX_M01582[e], no gene assigned.
- henicosanoic acid [extracellular] <=> henicosanoic acid [boundary]. EX_M02053[e], no gene assigned.
- mead acid [extracellular] <=> mead acid [boundary]. EX_M02457[e], no gene assigned.
- nonadecylic acid [extracellular] <=> nonadecylic acid [boundary]. EX_M02613[e], no gene assigned.
- physeteric acid [extracellular] <=> physeteric acid [boundary]. EX_M02745[e], no gene assigned.
- tricosanoic acid [extracellular] <=> tricosanoic acid [boundary]. EX_M03045[e], no gene assigned.
- tridecylic acid [extracellular] <=> tridecylic acid [boundary]. EX_M03051[e], no gene assigned.
- ximenic acid [extracellular] <=> ximenic acid [boundary]. EX_M03153[e], no gene assigned.
- bile-PC pool [extracellular] <=> bile-PC pool [boundary]. EX_HC02080[e], no gene assigned.
- carbonate [extracellular] <=> carbonate [boundary]. EX_h2co3[e], no gene assigned.
- maltoheptaose [extracellular] <=> maltoheptaose [boundary]. EX_M02446[e], no gene assigned.
- maltohexaose [extracellular] <=> maltohexaose [boundary]. EX_M02447[e], no gene assigned.
- maltopentaose [extracellular] <=> maltopentaose [boundary]. EX_M02449[e], no gene assigned.
- maltotetraose [extracellular] <=> maltotetraose [boundary]. EX_M02451[e], no gene assigned.
- histidine [cytosol] => histidine [boundary]. Sink his L[c], no gene assigned. Closed in the default model.
- isoleucine [cytosol] => isoleucine [boundary]. Sink ile L[c], no gene assigned. Closed in the default model.
- leucine [cytosol] => leucine [boundary]. Sink leu L[c], no gene assigned. Closed in the default model.
- lysine [cytosol] => lysine [boundary]. Sink lys L[c], no gene assigned. Closed in the default model.
- methionine [cytosol] => methionine [boundary]. Sink met L[c], no gene assigned. Closed in the default model.
- phenylalanine [cytosol] => phenylalanine [boundary]. Sink phe L[c], no gene assigned. Closed in the default model.
- threonine [cytosol] => threonine [boundary]. Sink thr L[c], no gene assigned. Closed in the default model.
- tryptophan [cytosol] => tryptophan [boundary]. Sink trp L[c], no gene assigned. Closed in the default model.
- valine [cytosol] => valine [boundary]. Sink val L[c], no gene assigned. Closed in the default model.
- alanine [cytosol] => alanine [boundary]. Sink ala L[c], no gene assigned. Closed in the default model.
- arginine [cytosol] => arginine [boundary]. Sink arg L[c], no gene assigned. Closed in the default model.
- asparagine [cytosol] => asparagine [boundary]. Sink asn L[c], no gene assigned. Closed in the default model.
- aspartate [cytosol] => aspartate [boundary]. Sink asp L[c], no gene assigned. Closed in the default model.
- cysteine [cytosol] => cysteine [boundary]. Sink cys L[c], no gene assigned. Closed in the default model.
- glutamine [cytosol] => glutamine [boundary]. Sink gln L[c], no gene assigned. Closed in the default model.
- glutamate [cytosol] => glutamate [boundary]. Sink glu L[c], no gene assigned. Closed in the default model.
- proline [cytosol] => proline [boundary]. Sink pro L[c], no gene assigned. Closed in the default model.
- serine [cytosol] => serine [boundary]. Sink ser L[c], no gene assigned. Closed in the default model.
- tyrosine [cytosol] => tyrosine [boundary]. Sink tyr L[c], no gene assigned. Closed in the default model.
- glycine [cytosol] => glycine [boundary]. Sink_gly[c], no gene assigned. Closed in the default model.
- 5-S-glutathionyl-L-dopa [cytosol] => 5-S-glutathionyl-L-dopa [boundary]. DM_CE5026[c], no gene assigned. Closed in the default model.
- 4-S-Glutathionyl-5,6-Dihydroxyindoline [cytosol] => 4-S-Glutathionyl-5,6-Dihydroxyindoline [boundary]. DM_4glu56dihdind[c], no gene assigned. Closed in the default model.
- 5,6-indolequinone-2-carboxylate [cytosol] => 5,6-indolequinone-2-carboxylate [boundary]. DM_CE1562[c], no gene assigned. Closed in the default model.
- 5-S-glutathionyl-dopamine [cytosol] => 5-S-glutathionyl-dopamine [boundary]. DM_CE5025[c], no gene assigned. Closed in the default model.
- dopaminochrome [cytosol] => dopaminochrome [boundary]. DM_CE4888[c], no gene assigned. Closed in the default model.
- 4-aminobutyrate [cytosol] => 4-aminobutyrate [boundary]. DM_4abut[c], no gene assigned. Closed in the default model.
- dopamine [cytosol] => dopamine [boundary]. DM_dopa[c], no gene assigned. Closed in the default model.
- serotonin [cytosol] => serotonin [boundary]. DM_srtn[c], no gene assigned. Closed in the default model.
- adrenaline [cytosol] => adrenaline [boundary]. DM_adrnl[c], no gene assigned. Closed in the default model.
- acetylcholine [cytosol] => acetylcholine [boundary]. DM_ach[c], no gene assigned. Closed in the default model.
- histamine [cytosol] => histamine [boundary]. DM_hista[c], no gene assigned. Closed in the default model.
- 4-hydroxy-2-quinolinecarboxylic acid [cytosol] => 4-hydroxy-2-quinolinecarboxylic acid [boundary]. DM_kynate[c], no gene assigned. Closed in the default model.
- noradrenaline [cytosol] => noradrenaline [boundary]. DM_nrpphr[c], no gene assigned. Closed in the default model.
- tyramine [cytosol] => tyramine [boundary]. DM_tym[c], no gene assigned. Closed in the default model.
- kynurenine [cytosol] => kynurenine [boundary]. DM_Lkynr[c], no gene assigned. Closed in the default model.
- cob(II)alamin [mitochondria] => cob(II)alamin [boundary]. DM_cbl2[m], no gene assigned. Closed in the default model.
- cob(I)alamin [mitochondria] => cob(I)alamin [boundary]. DM_cbl1[m], no gene assigned. Closed in the default model.
- biotin [mitochondria] => biotin [boundary]. DM_btn[m], no gene assigned. Closed in the default model.
- biotin [nucleus] => biotin [boundary]. DM_btn[n], no gene assigned. Closed in the default model.
- fatty acid-LD-PE pool [extracellular] <=> fatty acid-LD-PE pool [boundary]. HMR_10011, no gene assigned.

Subsystem: Exchange/demand reactions